AGORA2 Streptococcus agalactiae GB00115: genome-scale metabolic model of Streptococcus agalactiae GB00115 (version 2.01)
AGORA2 reconstructs the metabolism of human-associated microbes: drafts from KBase/ModelSEED refined with the DEMETER pipeline (Heinken et al. 2023, PMID 36658342).

The model has 2180 reactions, 1966 metabolites and 880 genes. Metabolites by compartment: cytosol 1508, extracellular space 458.

Subsystems (reactions, genes):
- Exchange/demand reaction: 472, 119
- Transport, extracellular: 460, 129
- Drug metabolism: 171, 2
- Glycerophospholipid metabolism: 134, 44
- Fatty acid synthesis: 120, 9
- Nucleotide interconversion: 70, 49
- Cell wall biosynthesis: 60, 34
- Glycolysis/gluconeogenesis: 32, 45
- Folate metabolism: 29, 28
- Xenobiotics metabolism: 27, 22
- Methionine and cysteine metabolism: 24, 28
- Pyruvate metabolism: 22, 36
- Pyrimidine synthesis: 22, 19
- Ubiquinone and other terpenoid-quinone biosynthesis: 20, 2
- Pentose and glucuronate interconversions: 20, 25
- Arginine and proline metabolism: 19, 25
- Pentose phosphate pathway: 19, 35
- Starch and sucrose metabolism: 19, 13
- Aminosugar metabolism: 18, 31
- Peptide metabolism: 18, 3
- Glycine, serine, alanine, and threonine metabolism: 17, 19
- Fructose and mannose metabolism: 16, 23
- Flavonoid, isoflavonoid, and polyphenol metabolism: 16, 12
- Purine catabolism: 14, 16
- Reactions with no subsystem: 14, 17
- NAD metabolism: 14, 17
- Vitamin B2 metabolism: 13, 15
- Pyrimidine catabolism: 12, 13
- Valine, leucine, and isoleucine metabolism: 12, 6
- Histidine metabolism: 12, 4
- Phenylalanine metabolism: 12, 17
- Fatty acid oxidation: 11, 11
- Purine synthesis: 11, 11
- CoA synthesis: 10, 11
- Propanoate metabolism: 10, 18
- Vitamin B12 metabolism: 10, 0
- Thiamine metabolism: 10, 17
- Galactose metabolism: 9, 10
- Alanine and aspartate metabolism: 8, 8
- Miscellaneous: 8, 11
- Vitamin B6 metabolism: 7, 8
- Heme synthesis: 7, 1
- Squalene and cholesterol synthesis: 7, 14
- Terpenoid backbone biosynthesis: 7, 5
- Tryptophan metabolism: 6, 6
- Glutamate metabolism: 6, 6
- Inositol phosphate metabolism: 6, 5
- Beta-alanine metabolism: 5, 10
- Lysine metabolism: 5, 4
- Butanoate metabolism: 5, 10
- Sulfur metabolism: 5, 9
- Glutathione metabolism: 5, 7
- Urea cycle: 5, 5
- Nucleotide salvage pathway: 4, 8
- Nucleotide sugar metabolism: 4, 9
- Tetrahydrobiopterin metabolism: 4, 4
- Cholesterol metabolism: 4, 3
- O-glycan degradation: 4, 1
- Vitamin A metabolism: 4, 6
- Tyrosine metabolism: 3, 8
- Ascorbate and aldarate metabolism: 3, 5
- Bile acid metabolism: 3, 5
- Glyoxylate and dicarboxylate metabolism: 3, 3
- Geraniol degradation: 3, 5
- Fatty acid biosynthesis: 3, 1
- Zeatin biosynthesis: 2, 2
- Toluene degradation: 2, 2
- Aminobenzoate degradation: 2, 2
- Plant polysaccharide degradation: 2, 2
- N-glycan degradation: 2, 1
- Biotin metabolism: 2, 5
- Atrazine degradation: 2, 4
- C5-branched dibasic acid metabolism: 2, 3
- tRNA Charging: 2, 1
- Bile acid synthesis: 2, 4
- Lipopolysaccharide biosynthesis: 2, 3
- Histone phosphorylation: 2, 4
- Limonene and pinene degradation: 2, 2
- Unassigned: 2, 5
- Selenoamino acid metabolism: 2, 4
- ROS detoxification: 2, 2
- Taurine and hypotaurine metabolism: 2, 4
- Others: 2, 5
- Benzoate degradation: 1, 1
- Carbon fixation pathways in prokaryotes: 1, 1
- Steroid metabolism: 1, 1
- Sphingolipid metabolism: 1, 2
- Biosynthesis of siderophore group nonribosomal peptides: 1, 3
- Primary amine metabolism: 1, 3
- Citric acid cycle: 1, 2
- Cyanoamino acid metabolism: 1, 2
- Oxidative phosphorylation: 1, 2
- Lipoate metabolism: 1, 2
- CoA catabolism: 1, 1